AGORA2 Streptococcus agalactiae BSU260: Lysine metabolism
Organism: Streptococcus agalactiae BSU260
6 reactions and 5 genes.

reaction | equation | compartment | EC | gene rule | PMID
ACCOALYS2: Lysine biosynthesis AAA pathway 2/AcetylCoA to Lysine | N2-Acetyl-L-aminoadipyl-delta-phosphate + Nicotinamide adenine dinucleotide phosphate - reduced -> N2-Acetyl-L-aminoadipate semialdehyde + Nicotinamide adenine dinucleotide phosphate + hydrogenphosphate | cytosol | - | SAG0100_RS113550 or WP_000542446.1 | -
CELYSOR: N2-(D-1-carboxylethyl)-L-lysine:NADP+ oxidoreductase (L-lysine-forming) | Water + Lysopine + Nicotinamide adenine dinucleotide phosphate <-> proton + L-lysine + Nicotinamide adenine dinucleotide phosphate - reduced + Pyruvate | cytosol | - | SAG0100_RS119675 or proC | -
LYSDC: lysine decarboxylase | proton + L-lysine -> 1,5-Diaminopentane + Carbon dioxide | cytosol | 4.1.1.18 | WP_000590468.1 | -
DHDPS: dihydrodipicolinate synthase | L-Aspartate 4-semialdehyde + Pyruvate -> 2,3-Dihydrodipicolinate + 2 Water + proton | cytosol | 4.3.3.7 | - | -
DHDPRy: dihydrodipicolinate reductase (NADPH) | 2,3-Dihydrodipicolinate + proton + Nicotinamide adenine dinucleotide phosphate - reduced -> Nicotinamide adenine dinucleotide phosphate + 2,3,4,5-Tetrahydrodipicolinate | cytosol | 1.3.1.26 | - | -
L2A6OD2s: 2,3,4,5-Tetrahydrodipicolinate conversion to L-2-Amino-6-oxopimelate (spontaneous) | Water + proton + 2,3,4,5-Tetrahydrodipicolinate -> L-2-Amino-6-oxopimelate | cytosol | - | - | -

Genes: SAG0100_RS113550, WP_000542446.1, SAG0100_RS119675, proC, WP_000590468.1